Pentose and glucuronate interconversions in an organism or community that the file does not name
Subsystem of initial_model (xw685813-arch/ecixeh674), a genome-scale metabolic model of an organism or community that the file does not name. It holds 3 reactions and 2 genes.
The model file names no subsystems; reactions are grouped by the subsystem or pathway that their identifiers have in BiGG, VMH, KEGG or MetaCyc, so a group may be only a fragment of its pathway.

- UTP + Glucose-1-phosphate → PPi + UDP-glucose in the cytosol. UTP:alpha-D-glucose-1-phosphate uridylyltransferase (EC 2.7.7.9), encoded by Y3.CDS.2637. Rhea 19892; KEGG R00289; MetaNetX MNXR100022, MNXR140068.
- H2O + 2 NAD + UDP-glucose ⇌ 2 NADH + 3 H+ + UDPglucuronate in the cytosol. UDP-glucose:NAD+ 6-oxidoreductase (EC 1.1.1.22), encoded by Y3.CDS.827. Rhea 23597, 23599; KEGG R00286; MetaNetX MNXR105063.
- 2,5-Dioxopentanoate + H2O + NADP → NADPH + 2-Oxoglutarate + 2 H+ in the cytosol. 2,5-dioxopentanoate:NADP+ 5-oxidoreductase (EC 1.2.1.26, 1.2.1.3), no gene assigned.

Genes: Y3.CDS.827, Y3.CDS.2637